Phenylalanine, tyrosine and tryptophan biosynthesis in Bifidobacteriaceae bacterium GH005
Subsystem of 2026092.4 (emmamglass/bacterialvaginosis_interactions), a genome-scale metabolic model of Bifidobacteriaceae bacterium GH005. It holds 16 reactions and 14 genes.
The model file names no subsystems; reactions are grouped by the subsystem or pathway that their identifiers have in BiGG, VMH, KEGG or MetaCyc, so a group may be only a fragment of its pathway.
Gene identifiers with a prefix, such as daa:AKL17_1428, appear to be sequence matches in KEGG and can belong to other species.

- Anthranilate + PRPP -> N-5-phosphoribosyl-anthranilate + PPi + H+ in the cytosol. ANPRT (EC 2.4.2.18), encoded by daa:AKL17_1428.
- N-5-phosphoribosyl-anthranilate <-> 1-(2-carboxyphenylamino)-1-deoxyribulose 5-phosphate in the cytosol. N-(5-Phospho-beta-D-ribosyl)anthranilate ketol-isomerase (EC 5.3.1.24), no gene assigned.
- 1-(2-carboxyphenylamino)-1-deoxyribulose 5-phosphate + H+ -> H2O + CO2 + Indoleglycerol phosphate in the cytosol. 1-(2-Carboxyphenylamino)-1-Deoxy-D-Ribulose-5-Phosphate Carboxy-Lyase(Cyclizing) (EC 4.1.1.48), no gene assigned.
- Indoleglycerol phosphate <-> Glyceraldehyde3-phosphate + indol in the cytosol. (1S,2R)-1-C-(Indol-3-Yl)Glycerol 3-Phosphate D-Glyceraldehyde-3-Phosphate-Lyase (EC 4.1.2.8, 4.2.1.20), encoded by gva:HMPREF0424_1349.
- L-Serine + indol -> L-Tryptophan + H2O in the cytosol. L-Serine hydro-lyase (adding indoleglycerol-phosphate) (EC 4.2.1.122, 4.2.1.20), encoded by gva:HMPREF0424_1349.
- Phosphoenolpyruvate + D-Erythrose4-phosphate + H2O -> DAHP + Phosphate in the cytosol. Dahpsyn-Rxn.N (EC 2.5.1.54, 4.1.2.15), encoded by gva:HMPREF0424_0218.
- DAHP -> 5-Dehydroquinate + Phosphate in the cytosol. 3-Dehydroquinate-Synthase-Rxn.D (EC 4.2.3.4), encoded by gva:HMPREF0424_0380.
- 5-Dehydroquinate <-> H2O + 3-Dehydroshikimate in the cytosol. 3-DEHYDROQUINATE-DEHYDRATASE-RXN (EC 4.2.1.10), encoded by gva:HMPREF0424_0381.
- Shikimate + NADP <-> 3-Dehydroshikimate + NADPH + H+ in the cytosol. Shikimate 5-Dehydrogenase (EC 1.1.1.25, 1.1.1.282), encoded by ptp:RCA23_c30470 or gva:HMPREF0424_0911.
- Pretyrosine + H+ -> H2O + CO2 + L-Phenylalanine in the cytosol. L-Arogenate hydro-lyase (decarboxylating) (EC 4.2.1.51, 4.2.1.91), encoded by gva:HMPREF0424_0482 or vfi:VF_1270 or bbay:A4V04_08065.
- ATP + Shikimate <-> 3-phosphoshikimate + ADP + H+ in the cytosol. ATP:shikimate 3-phosphotransferase (EC 2.7.1.71), encoded by gva:HMPREF0424_0380.
- Phosphoenolpyruvate + 3-phosphoshikimate -> Phosphate + 5-O--1-Carboxyvinyl-3-phosphoshikimate in the cytosol. 3-Phosphoshikimate 1-Carboxyvinyltransferase (EC 2.5.1.19), encoded by gva:HMPREF0424_0622.
- 5-O--1-Carboxyvinyl-3-phosphoshikimate -> Phosphate + Chorismate in the cytosol. Chorismate Synthase (EC 4.2.3.5), encoded by gva:HMPREF0424_0379.
- Chorismate -> Prephenate in the cytosol. Chorismate Mutase (EC 5.4.99.5), encoded by gva:HMPREF0424_0113 or gva:HMPREF0424_0482.
- H+ + Prephenate -> H2O + CO2 + Phenylpyruvate in the cytosol. Prephenate Dehydratase (EC 4.2.1.51, 4.2.1.91), encoded by gva:HMPREF0424_0482 or vfi:VF_1270 or bbay:A4V04_08065.
- NAD + Prephenate -> NADH + CO2 + p-hydroxyphenylpyruvate in the cytosol. Prephenate Dehydrogenase (EC 1.3.1.12), encoded by gva:HMPREF0424_0483.

Genes: daa:AKL17_1428, gva:HMPREF0424_0218, ptp:RCA23_c30470, gva:HMPREF0424_0911, gva:HMPREF0424_0113, gva:HMPREF0424_0482, gva:HMPREF0424_1349, vfi:VF_1270, bbay:A4V04_08065, gva:HMPREF0424_0483, gva:HMPREF0424_0380, gva:HMPREF0424_0381, gva:HMPREF0424_0379, gva:HMPREF0424_0622